Pathway: Glycolysis / Gluconeogenesis - Streptococcus pneumoniae gamPNI0373 (virulent serotype 1)
KEGG pathway spng00010
Organism: Streptococcus pneumoniae gamPNI0373 (virulent serotype 1) (Prokaryotes > Bacteria > Bacilli > Streptococcus)
Genes are placed on KEGG's reference pathway by orthology. The organism may not use every step.
Class: Metabolism > Carbohydrate metabolism

Glycolysis (Embden-Meyerhof pathway), glucose => pyruvate (module M00001, complete in this genome)
Step 1: alpha-D-Glucose => alpha-D-Glucose 6-phosphate. ATP + alpha-D-Glucose <=> ADP + alpha-D-Glucose 6-phosphate (R01786, EC 2.7.1.2). Catalysed by glucokinase: gki (HMPREF1038_00695).
Step 2: alpha-D-Glucose 6-phosphate <=> D-Fructose 6-phosphate (R13199, EC 5.3.1.9). Catalysed by glucose-6-phosphate isomerase: HMPREF1038_02080.
Step 3: D-Fructose 6-phosphate => D-Fructose 1,6-bisphosphate. ATP + D-Fructose 6-phosphate <=> ADP + D-Fructose 1,6-bisphosphate (R00756, EC 2.7.1.11). Catalysed by 6-phosphofructokinase 1: HMPREF1038_00914.
Step 4: D-Fructose 1,6-bisphosphate <=> Glycerone phosphate + D-Glyceraldehyde 3-phosphate (R01068, EC 4.1.2.13). Catalysed by fructose-bisphosphate aldolase, class II: HMPREF1038_00627.
Step 5: Glycerone phosphate <=> D-Glyceraldehyde 3-phosphate. D-Glyceraldehyde 3-phosphate <=> Glycerone phosphate (R01015, EC 5.3.1.1). Catalysed by triosephosphate isomerase (TIM): HMPREF1038_01559.
Step 6: D-Glyceraldehyde 3-phosphate <=> 3-Phospho-D-glyceroyl phosphate. D-Glyceraldehyde 3-phosphate + Orthophosphate + NAD+ <=> 3-Phospho-D-glyceroyl phosphate + NADH + H+ (R01061, EC 1.2.1.12). Catalysed by glyceraldehyde 3-phosphate dehydrogenase (phosphorylating): gapA (HMPREF1038_02008).
Step 7: 3-Phospho-D-glyceroyl phosphate <=> 3-Phospho-D-glycerate. ATP + 3-Phospho-D-glycerate <=> ADP + 3-Phospho-D-glyceroyl phosphate (R01512, EC 2.7.2.3). Catalysed by phosphoglycerate kinase: HMPREF1038_00532.
Step 8: 3-Phospho-D-glycerate <=> 2-Phospho-D-glycerate. 2-Phospho-D-glycerate <=> 3-Phospho-D-glycerate (R01518, EC 5.4.2.11). Catalysed by 2,3-bisphosphoglycerate-dependent phosphoglycerate mutase: gpmA (HMPREF1038_01640).
Step 9: 2-Phospho-D-glycerate <=> Phosphoenolpyruvate. 2-Phospho-D-glycerate <=> Phosphoenolpyruvate + H2O (R00658, EC 4.2.1.11). Catalysed by enolase 1/2/3: HMPREF1038_01050.
Step 10: Phosphoenolpyruvate => Pyruvate. ATP + Pyruvate <=> ADP + Phosphoenolpyruvate (R00200, EC 2.7.1.40). Catalysed by pyruvate kinase: HMPREF1038_00915.

Pyruvate oxidation, pyruvate => acetyl-CoA (module M00307, complete in this genome)
Step 1: Pyruvate + Thiamin diphosphate => 2-(alpha-Hydroxyethyl)thiamine diphosphate. Pyruvate + Thiamin diphosphate <=> 2-(alpha-Hydroxyethyl)thiamine diphosphate + CO2 (R00014, EC 1.2.4.1). Catalysed by pyruvate dehydrogenase E1 component subunit alpha: HMPREF1038_01032; pyruvate dehydrogenase E1 component subunit beta: HMPREF1038_01033.
Step 2: 2-(alpha-Hydroxyethyl)thiamine diphosphate + Enzyme N6-(lipoyl)lysine <=> [Dihydrolipoyllysine-residue acetyltransferase] S-acetyldihydrolipoyllysine + Thiamin diphosphate (R03270, EC 1.2.4.1). Catalysed by pyruvate dehydrogenase E1 component subunit alpha: HMPREF1038_01032; pyruvate dehydrogenase E1 component subunit beta: HMPREF1038_01033.
Step 3: [Dihydrolipoyllysine-residue acetyltransferase] S-acetyldihydrolipoyllysine <=> Acetyl-CoA + Enzyme N6-(dihydrolipoyl)lysine. Acetyl-CoA + Enzyme N6-(dihydrolipoyl)lysine <=> CoA + [Dihydrolipoyllysine-residue acetyltransferase] S-acetyldihydrolipoyllysine (R02569, EC 2.3.1.12). Catalysed by pyruvate dehydrogenase E2 component (dihydrolipoyllysine-residue acetyltransferase): HMPREF1038_01034.
* Alternative to steps 1-3: Pyruvate => Acetyl-CoA. Pyruvate + CoA + NAD+ <=> Acetyl-CoA + CO2 + NADH + H+ (R00209, EC 1.2.1.104). Catalysed by pyruvate dehydrogenase E1 component subunit alpha: HMPREF1038_01032; pyruvate dehydrogenase E1 component subunit beta: HMPREF1038_01033; dihydrolipoyl dehydrogenase: HMPREF1038_01035; pyruvate dehydrogenase E2 component (dihydrolipoyllysine-residue acetyltransferase): HMPREF1038_01034.
Step 4: Enzyme N6-(dihydrolipoyl)lysine <=> Enzyme N6-(lipoyl)lysine. Enzyme N6-(dihydrolipoyl)lysine + NAD+ <=> Enzyme N6-(lipoyl)lysine + NADH + H+ (R07618, EC 1.8.1.4). Catalysed by dihydrolipoyl dehydrogenase: HMPREF1038_01035.

Further reactions
* alpha-D-Glucose <=> beta-D-Glucose (R01602, EC 5.1.3.3). Catalysed by aldose 1-epimerase: galM (HMPREF1038_00130).
* beta-D-Glucose => beta-D-Glucose 6-phosphate. ATP + beta-D-Glucose <=> ADP + beta-D-Glucose 6-phosphate (R01600, EC 2.7.1.2). Catalysed by glucokinase: gki.
* alpha-D-Glucose 6-phosphate <=> beta-D-Glucose 6-phosphate (R02739, EC 5.3.1.9). Catalysed by glucose-6-phosphate isomerase: HMPREF1038_02080.
* alpha-D-Glucose 6-phosphate <=> beta-D-Fructose 6-phosphate (R02740, EC 5.3.1.9). Catalysed by glucose-6-phosphate isomerase: HMPREF1038_02080.
* D-Glyceraldehyde 3-phosphate => 3-Phospho-D-glycerate. D-Glyceraldehyde 3-phosphate + NADP+ + H2O <=> 3-Phospho-D-glycerate + NADPH + H+ (R01058, EC 1.2.1.9). Catalysed by glyceraldehyde-3-phosphate dehydrogenase (NADP+): HMPREF1038_01059.
* (S)-Lactate <=> Pyruvate. (S)-Lactate + NAD+ <=> Pyruvate + NADH + H+ (R00703, EC 1.1.1.27). Catalysed by L-lactate dehydrogenase: HMPREF1038_01224.
* Ethanol <=> Acetaldehyde. Ethanol + NAD+ <=> Acetaldehyde + NADH + H+ (R00754, EC 1.1.1.1). Catalysed by acetaldehyde dehydrogenase / alcohol dehydrogenase: HMPREF1038_02021; alcohol dehydrogenase, propanol-preferring: adhP (HMPREF1038_00340).
* D-Glucose 1-phosphate <=> alpha-D-Glucose 6-phosphate (R00959, EC 5.4.2.2). Catalysed by phosphoglucomutase: HMPREF1038_01481.
* D-Glucose => alpha-D-Glucose 6-phosphate. Protein N(pi)-phospho-L-histidine + D-Glucose <=> Protein histidine + alpha-D-Glucose 6-phosphate (R02738, EC 2.7.1.199). Catalysed by glucose PTS system EIICB or EIICBA component: HMPREF1038_01666.
* Salicin 6-phosphate => beta-D-Glucose 6-phosphate. Salicin 6-phosphate + H2O <=> Salicyl alcohol + beta-D-Glucose 6-phosphate (R05134, EC 3.2.1.86). Catalysed by 6-phospho-beta-glucosidase: bglA (HMPREF1038_00321), celA (HMPREF1038_00354), HMPREF1038_00602, HMPREF1038_02017.
* Arbutin 6-phosphate => beta-D-Glucose 6-phosphate. Arbutin 6-phosphate + H2O <=> Hydroquinone + beta-D-Glucose 6-phosphate (R05133, EC 3.2.1.86). Catalysed by 6-phospho-beta-glucosidase: bglA, celA, HMPREF1038_00602, HMPREF1038_02017.

Modules complete in this genome
* Glycolysis, core module involving three-carbon compounds (M00002)
* Glycolysis (Embden-Meyerhof pathway), glucose => pyruvate (M00001)
* Pyruvate oxidation, pyruvate => acetyl-CoA (M00307)
